One subsystem of GCF_001421905 (apachecolab/GEM-Generation-Pipeline), a genome-scale metabolic model of an organism or community that the file does not name: 3 reactions and 2 genes.
The model file names no subsystems; reactions are grouped by the subsystem or pathway that their identifiers have in BiGG, VMH, KEGG or MetaCyc, so a group may be only a fragment of its pathway.

reaction | equation | compartment | EC | gene rule | PMID
ALDH_1 | H2O + (S)-Methylmalonate semialdehyde + NAD+ ⇌ 2 H+ + Methylmalonate + NADH | cytosol | - | - | -
GCDH | Glutaryl-CoA mitochondria ⇌ Crotonoyl-CoA + CO2 + H+ | cytosol | - | WP_056137977.1 | -
OGDE1 | 2 Oxoadipate + Lipoamide + H+ → S-Glutaryldihydrolipoamide + CO2 | cytosol | - | WP_056143373.1 | -

Genes: WP_056137977.1, WP_056143373.1

Subsystem: Lysine degradation